One subsystem of Mada106 (Talon-Jost/SynCom), a genome-scale metabolic model of an organism or community that the file does not name: 6 reactions and 3 genes.

- Homocysteine + BET → L-Methionine + Dimethylglycine in the cytosol. Trimethylaminoacetate:L-homosysteine S-methyltransferase (EC 2.1.1.5), encoded by gnl_DSMZ_unitig_0_quiver_consensus_1622452_1623441. KEGG R02821; MetaNetX MNXR96250.
- L-Serine → Pyruvate + NH3 in the cytosol. L-serine ammonia-lyase (EC 4.3.1.17, 4.2.1.13), encoded by gnl_DSMZ_unitig_0_quiver_consensus_2881972_2883156. KEGG R00220, R00223; MetaNetX MNXR104339.
- L-Serine ⇌ H2O + Dehydroalanine in the cytosol. L-Serine hydro-lyase (deaminating) (EC 4.3.1.17, 4.2.1.13), no gene assigned. KEGG R00590; MetaNetX MNXR104344.
- H2O + Dehydroalanine → Pyruvate + NH3 in the cytosol. 2-Aminoacrylate aminohydrolase (EC 4.3.1.17, 4.2.1.13), no gene assigned. KEGG R08698; MetaNetX MNXR94778.
- H2O + Glycine + 5-10-Methylenetetrahydrofolate ⇌ L-Serine + Tetrahydrofolate in the cytosol. 5,10-Methylenetetrahydrofolate:glycine hydroxymethyltransferase (EC 2.1.2.1), encoded by gnl_DSMZ_unitig_0_quiver_consensus_829694_830938. KEGG R00945; MetaNetX MNXR100142.
- L-Serine + H4MPT → H2O + Glycine + 5,10-Methylenetetrahydromethanopterin in the cytosol. 5,10-methylenetetrahydromethanopterin:glycine hydroxymethyltransferase (EC 2.1.2.1), encoded by gnl_DSMZ_unitig_0_quiver_consensus_829694_830938. Closed in the default model.

Subsystem: glycine betaine degradation I